One subsystem of EMBL GEMs Allisonella histaminiformans DSM 15230, a genome-scale metabolic model of Allisonella histaminiformans DSM 15230: 4 reactions and 4 genes.
The model file names no subsystems; reactions are grouped by the subsystem or pathway that their identifiers have in BiGG, VMH, KEGG or MetaCyc, so a group may be only a fragment of its pathway.

1. Malic enzyme (NAD), EC 1.1.1.39
   L-Malate + NAD+ -> CO2 + NADH + Pyruvate  (cytosol)
   Genes: WP_091365449.1

2. Malic enzyme (NADP), EC 1.1.1.40
   L-Malate + NADP+ -> CO2 + NADPH + Pyruvate  (cytosol)
   Genes: WP_091365449.1

3. Inorganic diphosphatase, EC 3.6.1.1
   H2O + Diphosphate -> H+ + 2 Phosphate  (cytosol)
   Genes: WP_091362972.1 or WP_091364528.1 or WP_091364679.1

4. Inorganic triphosphatase, EC 3.6.1.25
   H2O + Inorganic triphosphate -> H+ + Phosphate + Diphosphate  (cytosol)
   Genes: WP_091362972.1 or WP_091364528.1

Genes: WP_091365449.1, WP_091362972.1, WP_091364528.1, WP_091364679.1

Subsystem: Anaplerotic Reactions